Gut microbiome atlas model msp_0244: Glyoxylate and dicarboxylate metabolism
Organism: [Ruminococcus] sp. CAG:60 / Blautia sp. 2789STDY5608836 (metagenomic species pangenome msp_0244)
10 reactions.
The model file names no subsystems; reactions are grouped by the subsystem or pathway that their identifiers have in BiGG, VMH, KEGG or MetaCyc, so a group may be only a fragment of its pathway.

1. (R,R)-Tartrate hydro-lyase, EC 4.2.1.32, 4.2.1.81
   Tartrate => H2O + Oxaloacetate  (cytosol)

2. Formate:NAD+ oxidoreductase, EC 1.2.1.2
   NAD + Formate => NADH + CO2  (cytosol)

3. glycine synthase, EC 2.1.2.10
   NAD + Glycine + Tetrahydrofolate <=> NADH + CO2 + NH3 + 5-10-Methylenetetrahydrofolate  (cytosol)

4. 2-Phosphoglycolate phosphohydrolase, EC 3.1.3.18
   H2O + 2-Phosphoglycolate => Phosphate + H+ + Glycolate  (cytosol)

5. (S)-2-Hydroxy-acid:oxygen 2-oxidoreductase, EC 1.1.3.15
   O2 + Glycolate => H2O2 + Glyoxalate  (cytosol)

6. Glycolate:NAD+ oxidoreductase, EC 1.1.1.26, 1.1.1.29
   NADH + Glyoxalate + H+ => NAD + Glycolate  (cytosol)

7. Glycol:NAD+ oxidoreductase, EC 1.1.1.77
   NAD + 1,2-Ethanediol <=> NADH + H+ + Glycolaldehyde  (cytosol)

8. glycolaldehyde:NAD+ oxidoreductase, EC 1.2.1.21
   H2O + NAD + Glycolaldehyde => NADH + 2 H+ + Glycolate  (cytosol)

9. (R)-3-Hydroxybutanoyl-CoA:NADP+ oxidoreductase, EC 1.1.1.36
   NADPH + H+ + Acetoacetyl-CoA => NADP + (R)-3-Hydroxybutanoyl-CoA  (cytosol)

10. L-Glutamate:ferredoxin oxidoreductase (transaminating), EC 1.4.7.1
   2-Oxoglutarate + L-Glutamine + 2 H+ + 2 Reducedferredoxin => 2 L-Glutamate + 2 Oxidizedferredoxin  (cytosol)